Microbial metabolism in diverse environments - Enterococcus thailandicus
KEGG pathway eth01120
Organism: Enterococcus thailandicus (Prokaryotes > Bacteria > Bacilli > Enterococcus)
Derived from the reference map by orthology, which does not show that the pathway is active here.
Class: Pathway map

Pentose phosphate pathway (Pentose phosphate cycle) (module M00004, complete in this genome):
1. beta-D-Glucose 6-phosphate <=> D-Glucono-1,5-lactone 6-phosphate. beta-D-Glucose 6-phosphate + NADP+ <=> D-Glucono-1,5-lactone 6-phosphate + NADPH + H+ (R02736, EC 1.1.1.363, 1.1.1.49). Catalysed by glucose-6-phosphate 1-dehydrogenase: CK496_08655. Alternatively: beta-D-Glucose 6-phosphate + NAD+ <=> D-Glucono-1,5-lactone 6-phosphate + NADH + H+ (R10907, EC 1.1.1.363). Catalysed by glucose-6-phosphate 1-dehydrogenase: CK496_08655.
2. D-Glucono-1,5-lactone 6-phosphate <=> 6-Phospho-D-gluconate. D-Glucono-1,5-lactone 6-phosphate + H2O <=> 6-Phospho-D-gluconate (R02035, EC 3.1.1.31). Catalysed by 6-phosphogluconolactonase: CK496_10585.
3. 6-Phospho-D-gluconate <=> D-Ribulose 5-phosphate. 6-Phospho-D-gluconate + NADP+ <=> D-Ribulose 5-phosphate + CO2 + NADPH + H+ (R01528, EC 1.1.1.44). Catalysed by 6-phosphogluconate dehydrogenase: CK496_03900, gnd (CK496_10270). Alternatively: 6-Phospho-D-gluconate + NAD+ <=> D-Ribulose 5-phosphate + CO2 + NADH + H+ (R10221, EC 1.1.1.343). Catalysed by 6-phosphogluconate dehydrogenase: CK496_03900, gnd.
4. D-Ribulose 5-phosphate <=> D-Xylulose 5-phosphate (R01529, EC 5.1.3.1). Catalysed by ribulose-phosphate 3-epimerase: CK496_11695.
5. From the product of step 3: D-Ribulose 5-phosphate <=> D-Ribose 5-phosphate. D-Ribose 5-phosphate <=> D-Ribulose 5-phosphate (R01056, EC 5.3.1.6). Catalysed by ribose 5-phosphate isomerase A: CK496_00295.
6. D-Ribose 5-phosphate + D-Xylulose 5-phosphate <=> Sedoheptulose 7-phosphate + D-Glyceraldehyde 3-phosphate. Sedoheptulose 7-phosphate + D-Glyceraldehyde 3-phosphate <=> D-Ribose 5-phosphate + D-Xylulose 5-phosphate (R01641, EC 2.2.1.1). Catalysed by transketolase: tkt (CK496_07220).
7. Sedoheptulose 7-phosphate + D-Glyceraldehyde 3-phosphate <=> D-Erythrose 4-phosphate + D-Fructose 6-phosphate (R08575, EC 2.2.1.2). Catalysed by transaldolase: CK496_06090.
8. D-Erythrose 4-phosphate + D-Xylulose 5-phosphate <=> D-Fructose 6-phosphate + D-Glyceraldehyde 3-phosphate. D-Fructose 6-phosphate + D-Glyceraldehyde 3-phosphate <=> D-Erythrose 4-phosphate + D-Xylulose 5-phosphate (R01067, EC 2.2.1.1). Catalysed by transketolase: tkt.
9. D-Fructose 6-phosphate <=> alpha-D-Glucose 6-phosphate. alpha-D-Glucose 6-phosphate <=> D-Fructose 6-phosphate (R13199, EC 5.3.1.9). Catalysed by glucose-6-phosphate isomerase: pgi (CK496_03810).
10. alpha-D-Glucose 6-phosphate <=> beta-D-Glucose 6-phosphate (R02739, EC 5.3.1.9). Catalysed by glucose-6-phosphate isomerase: pgi.

Phosphate acetyltransferase-acetate kinase pathway, acetyl-CoA => acetate (module M00579, complete in this genome):
1. Acetyl-CoA <=> Acetyl phosphate. Acetyl-CoA + Orthophosphate <=> CoA + Acetyl phosphate (R00230, EC 2.3.1.8). Catalysed by phosphate acetyltransferase: pta (CK496_02445).
2. Acetyl phosphate <=> Acetate. ATP + Acetate <=> ADP + Acetyl phosphate (R00315, EC 2.7.2.1). Catalysed by acetate kinase: CK496_11170.

Reductive pentose phosphate cycle (Calvin cycle) (module M00165, partly present):
1. CO2 + D-Ribulose 1,5-bisphosphate <=> 3-Phospho-D-glycerate. Reaction R00024. No gene is listed for this step.
2. 3-Phospho-D-glycerate <=> 3-Phospho-D-glyceroyl phosphate. ATP + 3-Phospho-D-glycerate <=> ADP + 3-Phospho-D-glyceroyl phosphate (R01512, EC 2.7.2.3). Catalysed by phosphoglycerate kinase: pgk (CK496_02885).
3. 3-Phospho-D-glyceroyl phosphate <=> D-Glyceraldehyde 3-phosphate. D-Glyceraldehyde 3-phosphate + Orthophosphate + NAD+ <=> 3-Phospho-D-glyceroyl phosphate + NADH + H+ (R01061, EC 1.2.1.12). Catalysed by glyceraldehyde 3-phosphate dehydrogenase (phosphorylating): gap (CK496_02880), gap (CK496_07285).
4. D-Glyceraldehyde 3-phosphate <=> Glycerone phosphate (R01015, EC 5.3.1.1). Catalysed by triosephosphate isomerase (TIM): CK496_02890.
5. D-Glyceraldehyde 3-phosphate + Glycerone phosphate <=> D-Fructose 1,6-bisphosphate. D-Fructose 1,6-bisphosphate <=> Glycerone phosphate + D-Glyceraldehyde 3-phosphate (R01068, EC 4.1.2.13). Catalysed by fructose-bisphosphate aldolase, class II: CK496_02115, fba (CK496_09270).
6. D-Fructose 1,6-bisphosphate <=> D-Fructose 6-phosphate. D-Fructose 1,6-bisphosphate + H2O <=> D-Fructose 6-phosphate + Orthophosphate (R00762, EC 3.1.3.11). Catalysed by fructose-1,6-bisphosphatase III: CK496_02770.
7. D-Fructose 6-phosphate + D-Glyceraldehyde 3-phosphate <=> D-Erythrose 4-phosphate + D-Xylulose 5-phosphate. Reaction R01067 (tkt), as in step 8 of module M00004.
8. D-Erythrose 4-phosphate + Glycerone phosphate <=> Sedoheptulose 1,7-bisphosphate. Sedoheptulose 1,7-bisphosphate <=> Glycerone phosphate + D-Erythrose 4-phosphate (R01829, EC 4.1.2.13). Catalysed by fructose-bisphosphate aldolase, class II: CK496_02115, fba.
9. From the product of step 7: D-Erythrose 4-phosphate + D-Fructose 6-phosphate <=> Sedoheptulose 7-phosphate + D-Glyceraldehyde 3-phosphate. Reaction R08575 (CK496_06090), as in step 7 of module M00004.
10. From the product of step 8: Sedoheptulose 1,7-bisphosphate <=> Sedoheptulose 7-phosphate. Reaction R01845. No gene is listed for this step.
11. Sedoheptulose 7-phosphate + D-Glyceraldehyde 3-phosphate <=> D-Ribose 5-phosphate + D-Xylulose 5-phosphate. Reaction R01641 (tkt), as in step 6 of module M00004.
12. D-Ribose 5-phosphate <=> D-Ribulose 5-phosphate. Reaction R01056 (CK496_00295), as in step 5 of module M00004.
13. From the product of step 11: D-Xylulose 5-phosphate <=> D-Ribulose 5-phosphate. Reaction R01529 (CK496_11695), as in step 4 of module M00004.
14. D-Ribulose 5-phosphate <=> D-Ribulose 1,5-bisphosphate. Reaction R01523. No gene is listed for this step.

Semi-phosphorylative Entner-Doudoroff pathway, gluconate => glycerate-3P (module M00308, partly present):
1. D-Gluconic acid <=> 2-Dehydro-3-deoxy-D-gluconate. Reaction R01538. No gene is listed for this step.
2. 2-Dehydro-3-deoxy-D-gluconate <=> 2-Dehydro-3-deoxy-6-phospho-D-gluconate. ATP + 2-Dehydro-3-deoxy-D-gluconate <=> ADP + 2-Dehydro-3-deoxy-6-phospho-D-gluconate (R01541, EC 2.7.1.45). Catalysed by 2-dehydro-3-deoxygluconokinase: CK496_01015, CK496_10120.
3. 2-Dehydro-3-deoxy-6-phospho-D-gluconate <=> D-Glyceraldehyde 3-phosphate + Pyruvate (R05605, EC 4.1.2.14). Catalysed by 2-dehydro-3-deoxyphosphogluconate aldolase / (4S)-4-hydroxy-2-oxoglutarate aldolase: CK496_01010, CK496_10230.
4. D-Glyceraldehyde 3-phosphate <=> 3-Phospho-D-glyceroyl phosphate. Reaction R01061 (gap), as in step 3 of module M00165.
5. 3-Phospho-D-glyceroyl phosphate <=> 3-Phospho-D-glycerate. Reaction R01512 (pgk), as in step 2 of module M00165.

Further reactions:
* Acetyl-CoA <=> Malonyl-CoA. ATP + Acetyl-CoA + HCO3- <=> ADP + Orthophosphate + Malonyl-CoA (R00742, EC 6.4.1.2). Catalysed by acetyl-CoA carboxylase, biotin carboxylase subunit: accC (CK496_08150); acetyl-CoA carboxylase carboxyl transferase subunit alpha: CK496_08140; acetyl-CoA carboxylase carboxyl transferase subunit beta: CK496_08145; acetyl-CoA carboxylase biotin carboxyl carrier protein: accB (CK496_08160).
* Propenoyl-CoA <=> Propanoyl-CoA. Propanoyl-CoA + NADP+ <=> Propenoyl-CoA + NADPH + H+ (R00919, EC 1.3.1.-). Catalysed by acrylyl-CoA reductase (NADPH): CK496_02540.
* Acetoacetyl-CoA <=> Acetyl-CoA. 2 Acetyl-CoA <=> CoA + Acetoacetyl-CoA (R00238, EC 2.3.1.9). Catalysed by acetyl-CoA C-acetyltransferase: CK496_05835.
* Catechol <=> 2-Hydroxymuconate semialdehyde. Catechol + Oxygen <=> 2-Hydroxymuconate semialdehyde (R00816, EC 1.13.11.2). Catalysed by catechol 2,3-dioxygenase: CK496_01530, CK496_10550.
* 2-Hydroxymuconate <=> gamma-Oxalocrotonate (R03966, EC 5.3.2.6). Catalysed by 4-oxalocrotonate tautomerase: CK496_08040.
* Acetaldehyde <=> Acetyl-CoA. Acetaldehyde + CoA + NAD+ <=> Acetyl-CoA + NADH + H+ (R00228, EC 1.2.1.10). Catalysed by acetaldehyde dehydrogenase / alcohol dehydrogenase: CK496_00995.
* 4-Methylcatechol <=> 2-Hydroxy-5-methyl-cis,cis-muconic semialdehyde. 4-Methylcatechol + Oxygen <=> 2-Hydroxy-5-methyl-cis,cis-muconic semialdehyde (R05295, EC 1.13.11.2). Catalysed by catechol 2,3-dioxygenase: CK496_01530, CK496_10550.
* 2-Hydroxy-5-methyl-cis,cis-muconate <=> 2-Oxo-5-methyl-cis-muconate (R05389, EC 5.3.2.6). Catalysed by 4-oxalocrotonate tautomerase: CK496_08040.
* Acetyl-CoA <=> Pyruvate. 2 Reduced ferredoxin + Acetyl-CoA + CO2 + 2 H+ <=> 2 Oxidized ferredoxin + Pyruvate + CoA (R01196, EC 1.2.7.1). Catalysed by pyruvate-ferredoxin/flavodoxin oxidoreductase: nifJ (CK496_05100).
* Acetyl-CoA <=> Pyruvate. Pyruvate + CoA + Oxidized flavodoxin <=> Acetyl-CoA + CO2 + Reduced flavodoxin (R10866, EC 1.2.8.1). Catalysed by pyruvate-ferredoxin/flavodoxin oxidoreductase: nifJ.
* Pyruvate <=> Oxaloacetate. ATP + Pyruvate + HCO3- <=> ADP + Orthophosphate + Oxaloacetate (R00344, EC 6.4.1.1). Catalysed by pyruvate carboxylase: CK496_07655.
* 2-Oxoglutarate <=> L-Glutamate. L-Glutamate + NADP+ + H2O <=> 2-Oxoglutarate + Ammonia + NADPH + H+ (R00248, EC 1.4.1.4). Catalysed by glutamate dehydrogenase (NADP+): CK496_03805.
* Glycine <=> L-Serine. 5,10-Methylenetetrahydrofolate + Glycine + H2O <=> Tetrahydrofolate + L-Serine (R00945, EC 2.1.2.1). Catalysed by glycine hydroxymethyltransferase: glyA (CK496_10470).
* D-Glycerate <=> 2-Phospho-D-glycerate. D-Glycerate + ATP <=> 2-Phospho-D-glycerate + ADP (R08572, EC 2.7.1.165). Catalysed by glycerate 2-kinase: CK496_02250, CK496_05920.
* 2-Phospho-D-glycerate <=> Phosphoenolpyruvate. 2-Phospho-D-glycerate <=> Phosphoenolpyruvate + H2O (R00658, EC 4.2.1.11). Catalysed by enolase 1/2/3: CK496_02895, CK496_06055.
* Formate + Tetrahydrofolate <=> 10-Formyltetrahydrofolate. Tetrahydrofolate + Formate + ATP <=> ADP + Orthophosphate + 10-Formyltetrahydrofolate (R00943, EC 6.3.4.3). Catalysed by formate--tetrahydrofolate ligase: CK496_05190, CK496_07080.
* 10-Formyltetrahydrofolate <=> 5,10-Methenyltetrahydrofolate. 5,10-Methenyltetrahydrofolate + H2O <=> 10-Formyltetrahydrofolate + H+ (R01655, EC 3.5.4.9). Catalysed by methylenetetrahydrofolate dehydrogenase (NADP+) / methenyltetrahydrofolate cyclohydrolase: CK496_08780.
* 5,10-Methenyltetrahydrofolate <=> 5,10-Methylenetetrahydrofolate. 5,10-Methylenetetrahydrofolate + NADP+ <=> 5,10-Methenyltetrahydrofolate + NADPH (R01220, EC 1.5.1.5). Catalysed by methylenetetrahydrofolate dehydrogenase (NADP+) / methenyltetrahydrofolate cyclohydrolase: CK496_08780.
* Ascorbate <=> L-Ascorbate 6-phosphate. Protein N(pi)-phospho-L-histidine + Ascorbate <=> Protein histidine + L-Ascorbate 6-phosphate (R07671, EC 2.7.1.194). Catalysed by ascorbate PTS system EIIA or EIIAB component: CK496_06075; ascorbate PTS system EIIB component: CK496_06080; ascorbate PTS system EIIC component: CK496_06085.
* D-Galacturonate <=> D-Tagaturonate (R01983, EC 5.3.1.12). Catalysed by glucuronate isomerase: CK496_08975.
* D-Fructose 6-phosphate <=> D-Fructose 1,6-bisphosphate. ATP + D-Fructose 6-phosphate <=> ADP + D-Fructose 1,6-bisphosphate (R00756, EC 2.7.1.11). Catalysed by 6-phosphofructokinase 1: pfkA (CK496_03875).
* Oxaloacetate <=> Phosphoenolpyruvate. ATP + Oxaloacetate <=> ADP + Phosphoenolpyruvate + CO2 (R00341, EC 4.1.1.49). Catalysed by phosphoenolpyruvate carboxykinase (ATP): CK496_01990.
* Pyruvate <=> Phosphoenolpyruvate. ATP + Pyruvate <=> ADP + Phosphoenolpyruvate (R00200, EC 2.7.1.40). Catalysed by pyruvate kinase: pyk (CK496_03880).
* Pyruvate <=> Acetyl-CoA. Pyruvate + CoA + NAD+ <=> Acetyl-CoA + CO2 + NADH + H+ (R00209, EC 1.2.1.104). Catalysed by pyruvate dehydrogenase E1 component subunit alpha: pdhA (CK496_07825); pyruvate dehydrogenase E1 component subunit beta: CK496_07820; dihydrolipoyl dehydrogenase: lpdA (CK496_07810); pyruvate dehydrogenase E2 component (dihydrolipoyllysine-residue acetyltransferase): CK496_07815.
* Pyruvate <=> Acetyl-CoA. Acetyl-CoA + Formate <=> CoA + Pyruvate (R00212, EC 2.3.1.54). Catalysed by formate C-acetyltransferase: CK496_04600.
* 2-Oxoglutarate <=> Succinyl-CoA. 2-Oxoglutarate + CoA + NAD+ <=> Succinyl-CoA + CO2 + NADH + H+ (R08549, EC 1.2.1.105). Catalysed by dihydrolipoyl dehydrogenase: lpdA.
* 3-Phospho-D-glycerate <=> 3-Phosphonooxypyruvate. 3-Phospho-D-glycerate + NAD+ <=> 3-Phosphonooxypyruvate + NADH + H+ (R01513, EC 1.1.1.95). Catalysed by D-3-phosphoglycerate dehydrogenase / 2-oxoglutarate reductase: CK496_10610.
* Glycerone phosphate <=> Methylglyoxal. Glycerone phosphate <=> Methylglyoxal + Orthophosphate (R01016, EC 4.2.3.3). Catalysed by methylglyoxal synthase: CK496_09785.
* D-Ribose 5-phosphate <=> 5-Phospho-alpha-D-ribose 1-diphosphate. ATP + D-Ribose 5-phosphate <=> AMP + 5-Phospho-alpha-D-ribose 1-diphosphate (R01049, EC 2.7.6.1). Catalysed by ribose-phosphate pyrophosphokinase: CK496_02090, CK496_11770.
* L-Serine <=> O-Acetyl-L-serine. L-Serine + Acetyl-CoA <=> O-Acetyl-L-serine + CoA (R00586, EC 2.3.1.30). Catalysed by serine O-acetyltransferase: cysE (CK496_11895).
* Hydrogen sulfide + O-Acetyl-L-serine <=> Acetate + L-Cysteine. O-Acetyl-L-serine + Hydrogen sulfide <=> L-Cysteine + Acetate (R00897, EC 2.5.1.47). Catalysed by cysteine synthase: CK496_01930, cysK (CK496_07210).
* L-Serine <=> 5,10-Methylenetetrahydromethanopterin. L-Serine + 5,6,7,8-Tetrahydromethanopterin <=> 5,10-Methylenetetrahydromethanopterin + Glycine + H2O (R09099, EC 2.1.2.1). Catalysed by glycine hydroxymethyltransferase: glyA.
* 2-Phospho-D-glycerate <=> 3-Phospho-D-glycerate (R01518, EC 5.4.2.11). Catalysed by 2,3-bisphosphoglycerate-dependent phosphoglycerate mutase: CK496_00285, gpmA (CK496_05430).
* alpha-D-Glucose 6-phosphate <=> beta-D-Fructose 6-phosphate (R02740, EC 5.3.1.9). Catalysed by glucose-6-phosphate isomerase: pgi.
* 2,3-Dihydroxytoluene <=> 2-Hydroxy-6-keto-2,4-heptadienoate. 2,3-Dihydroxytoluene + Oxygen <=> 2-Hydroxy-6-keto-2,4-heptadienoate (R04089, EC 1.13.11.2). Catalysed by catechol 2,3-dioxygenase: CK496_01530, CK496_10550.
* D-Gluconic acid <=> 6-Phospho-D-gluconate. ATP + D-Gluconic acid <=> ADP + 6-Phospho-D-gluconate (R01737, EC 2.7.1.12). Catalysed by gluconokinase: CK496_01355.
* Ammonia <=> L-Glutamine. ATP + L-Glutamate + Ammonia <=> ADP + Orthophosphate + L-Glutamine (R00253, EC 6.3.1.2). Catalysed by glutamine synthetase: glnA (CK496_09280).
* Acrylic acid <=> Acrylamide. Acrylic acid + Ammonia <=> Acrylamide + H2O (R05551, EC 3.5.1.4). Catalysed by amidase: CK496_06670.
* 3'-Phosphoadenylyl sulfate <=> Adenylyl sulfate. 3'-Phosphoadenylyl sulfate + H2O <=> Adenylyl sulfate + Orthophosphate (R00508, EC 3.1.3.7). Catalysed by bifunctional oligoribonuclease and PAP phosphatase NrnA: CK496_09585.
* Carbamoyl phosphate <=> Ammonia + CO2. ATP + Ammonia + HCO3- <=> ADP + Carbamoyl phosphate + H2O (R00150, EC 2.7.2.2). Catalysed by carbamate kinase: arcC (CK496_04875).
* D-Glucose 1-phosphate <=> UDP-glucose. UTP + D-Glucose 1-phosphate <=> Diphosphate + UDP-glucose (R00289, EC 2.7.7.9). Catalysed by UTP--glucose-1-phosphate uridylyltransferase: galU (CK496_03160), galU (CK496_09685).
* Ethanol <=> Acetaldehyde. Ethanol + NAD+ <=> Acetaldehyde + NADH + H+ (R00754, EC 1.1.1.1). Catalysed by acetaldehyde dehydrogenase / alcohol dehydrogenase: CK496_00995.
* D-Fructose 1-phosphate <=> Glycerone phosphate. D-Fructose 1-phosphate <=> Glycerone phosphate + D-Glyceraldehyde (R02568, EC 4.1.2.13). Catalysed by fructose-bisphosphate aldolase, class II: CK496_02115, fba.
* alpha-D-Glucose <=> beta-D-Glucose (R01602, EC 5.1.3.3). Catalysed by aldose 1-epimerase: CK496_01665, CK496_01815.
* beta-D-Glucose <=> beta-D-Glucose 6-phosphate. ATP + beta-D-Glucose <=> ADP + beta-D-Glucose 6-phosphate (R01600, EC 2.7.1.2). Catalysed by glucokinase: CK496_04800.
* alpha-D-Glucose <=> alpha-D-Glucose 6-phosphate. ATP + alpha-D-Glucose <=> ADP + alpha-D-Glucose 6-phosphate (R01786, EC 2.7.1.2). Catalysed by glucokinase: CK496_04800.
* D-Glucose 1-phosphate <=> alpha-D-Glucose 6-phosphate (R00959, EC 5.4.2.2). Catalysed by phosphoglucomutase: CK496_03240.
* Butanal <=> Butanoyl-CoA. Butanal + CoA + NAD+ <=> Butanoyl-CoA + NADH + H+ (R01172, EC 1.2.1.10). Catalysed by acetaldehyde dehydrogenase / alcohol dehydrogenase: CK496_00995.
* Benzoyl phosphate <=> Benzoate. Benzoyl phosphate + H2O <=> Benzoate + Orthophosphate (R01421, EC 3.6.1.7). Catalysed by acylphosphatase: CK496_03355.
* D-Glucuronate <=> D-Fructuronate (R01482, EC 5.3.1.12). Catalysed by glucuronate isomerase: CK496_08975.
* (S)-Lactate <=> Pyruvate. (S)-Lactate + NAD+ <=> Pyruvate + NADH + H+ (R00703, EC 1.1.1.27). Catalysed by L-lactate dehydrogenase: CK496_06465, CK496_11650.
* (S)-Lactate <=> (S)-Malate. (S)-Malate <=> (S)-Lactate + CO2 (R11074, EC 4.1.1.101). Catalysed by malolactic enzyme: CK496_04985.
* N-Succinyl-LL-2,6-diaminoheptanedioate <=> LL-2,6-Diaminoheptanedioate. N-Succinyl-LL-2,6-diaminoheptanedioate + H2O <=> Succinate + LL-2,6-Diaminoheptanedioate (R02734, EC 3.5.1.18). Catalysed by succinyl-diaminopimelate desuccinylase: CK496_02590, CK496_04295.
* D-Fructose <=> D-Fructose 1-phosphate. Protein N(pi)-phospho-L-histidine + D-Fructose <=> Protein histidine + D-Fructose 1-phosphate (R03232, EC 2.7.1.202). Catalysed by fructose PTS system EIIA component: CK496_02110; fructose PTS system EIIB component: CK496_02120; fructose PTS system EIIBC or EIIC component: CK496_02125, CK496_05250, CK496_05925.
* 2-Carboxy-2,5-dihydro-5-oxofuran-2-acetate <=> 2-Oxo-2,3-dihydrofuran-5-acetate. 2-Carboxy-2,5-dihydro-5-oxofuran-2-acetate <=> 2-Oxo-2,3-dihydrofuran-5-acetate + CO2 (R03470, EC 4.1.1.44). Catalysed by 4-carboxymuconolactone decarboxylase: CK496_05870.
* 3-Sulfocatechol <=> 2-Hydroxymuconate. 3-Sulfocatechol + Oxygen + H2O <=> 2-Hydroxymuconate + Sulfite (R07795, EC 1.13.11.2). Catalysed by catechol 2,3-dioxygenase: CK496_01530, CK496_10550.
* Chloroacetic acid <=> Glycolate. Chloroacetic acid + H2O <=> Glycolate + Hydrochloric acid (R05287, EC 3.8.1.2). Catalysed by 2-haloacid dehalogenase: CK496_00845.
* trans-3-Chloro-2-propene-1-ol <=> trans-3-Chloroallyl aldehyde. trans-3-Chloro-2-propene-1-ol + NAD+ <=> trans-3-Chloroallyl aldehyde + NADH + H+ (R05233, EC 1.1.1.1). Catalysed by acetaldehyde dehydrogenase / alcohol dehydrogenase: CK496_00995.
* cis-3-Chloro-2-propene-1-ol <=> cis-3-Chloroallyl aldehyde. cis-3-Chloro-2-propene-1-ol + NAD+ <=> cis-3-Chloroallyl aldehyde + NADH + H+ (R05234, EC 1.1.1.1). Catalysed by acetaldehyde dehydrogenase / alcohol dehydrogenase: CK496_00995.
* 3-Vinylcatechol <=> 2-Hydroxy-6-oxoocta-2,4,7-trienoate. 3-Vinylcatechol + Oxygen <=> 2-Hydroxy-6-oxoocta-2,4,7-trienoate (R05404, EC 1.13.11.2). Catalysed by catechol 2,3-dioxygenase: CK496_01530, CK496_10550.
* 4-Chlorocatechol <=> 5-Chloro-2-hydroxymuconic semialdehyde. 4-Chlorocatechol + Oxygen <=> 5-Chloro-2-hydroxymuconic semialdehyde (R05406, EC 1.13.11.2). Catalysed by catechol 2,3-dioxygenase: CK496_01530, CK496_10550.
* D-Mannonate <=> 2-Dehydro-3-deoxy-D-gluconate. D-Mannonate <=> 2-Dehydro-3-deoxy-D-gluconate + H2O (R05606, EC 4.2.1.8). Catalysed by mannonate dehydratase: uxuA (CK496_08980), uxuA (CK496_10235); mannonate dehydratase: CK496_01270.
* 1-Hydroxymethylnaphthalene <=> 1-Naphthaldehyde. 1-Hydroxymethylnaphthalene + NAD+ <=> 1-Naphthaldehyde + NADH + H+ (R06917, EC 1.1.1.1). Catalysed by acetaldehyde dehydrogenase / alcohol dehydrogenase: CK496_00995.
* (2-Naphthyl)methanol <=> 2-Naphthaldehyde. (2-Naphthyl)methanol + NAD+ <=> 2-Naphthaldehyde + NADH + H+ (R06927, EC 1.1.1.1). Catalysed by acetaldehyde dehydrogenase / alcohol dehydrogenase: CK496_00995.
* 2-Phenylacetamide <=> Phenylacetic acid. 2-Phenylacetamide + H2O <=> Phenylacetic acid + Ammonia (R02540, EC 3.5.1.4). Catalysed by amidase: CK496_06670.
* Benzamide <=> Benzoate. Benzamide + H2O <=> Benzoate + Ammonia (R05590, EC 3.5.1.4). Catalysed by amidase: CK496_06670.
* scyllo-Inositol <=> 2,4,6/3,5-Pentahydroxycyclohexanone. scyllo-Inositol + NADP+ <=> 2,4,6/3,5-Pentahydroxycyclohexanone + NADPH + H+ (R09954, EC 1.1.1.-). Catalysed by scyllo-inositol 2-dehydrogenase (NADP+): CK496_06415.
* 2-Amino-2-deoxy-D-gluconate <=> D-Glucosaminate-6-phosphate. 2-Amino-2-deoxy-D-gluconate + Protein N(pi)-phospho-L-histidine <=> D-Glucosaminate-6-phosphate + Protein histidine (R10407, EC 2.7.1.203). Catalysed by D-glucosaminate PTS system EIIC component: CK496_10260; D-glucosaminate PTS system EIID component: CK496_10255.

Other genes on the map:
* CK496_01020: 5-dehydro-4-deoxy-D-glucuronate isomerase [K01815; EC 5.3.1.17]

Modules complete in this genome:
* Pentose phosphate pathway (Pentose phosphate cycle) (M00004)
* Pentose phosphate pathway, oxidative phase, glucose-6P => ribulose-5P (M00006)
* Pentose phosphate pathway, non-oxidative phase, fructose-6P => ribose-5P (M00007)
* Phosphate acetyltransferase-acetate kinase pathway, acetyl-CoA => acetate (M00579)
